One subsystem of Lactobacillus jensenii DSM 20557 (Tjmoutinho/Lactobacillus), a genome-scale metabolic model of Lactobacillus jensenii DSM 20557: 10 reactions and 13 genes.
The model file names no subsystems; reactions are grouped by the subsystem or pathway that their identifiers have in BiGG, VMH, KEGG or MetaCyc, so a group may be only a fragment of its pathway.

- UTP + D-Tagatose 6-phosphate <-> UDP + H+ + D-Tagatose 1,6-biphosphate in the cytosol. UTP:D-Tagatose 6-phosphate 1-phosphotransferase (EC 2.7.1.11), encoded by 1423762_._3_._peg_._1101 or 1423762_._3_._peg_._1102.
- CTP + D-Tagatose 6-phosphate <-> H+ + CDP + D-Tagatose 1,6-biphosphate in the cytosol. CTP:D-Tagatose 6-phosphate 1-phosphotransferase (EC 2.7.1.11), encoded by 1423762_._3_._peg_._1101 or 1423762_._3_._peg_._1102.
- ATP + D-Tagatose 6-phosphate <-> ADP + H+ + D-Tagatose 1,6-biphosphate in the cytosol. ATP:D-tagatose-6-phosphate 1-phosphotransferase (EC 2.7.1.11, 2.7.1.144, 2.7.1.56), encoded by 1423762_._3_._peg_._928 or 1423762_._3_._peg_._643 or (1423762_._3_._peg_._1101 or 1423762_._3_._peg_._1102) or 1423762_._3_._peg_._1383.
- ITP + D-Tagatose 6-phosphate <-> H+ + IDP + D-Tagatose 1,6-biphosphate in the cytosol. ITP:D-Tagatose 6-phosphate 1-phosphotransferase (EC 2.7.1.11), encoded by 1423762_._3_._peg_._1101 or 1423762_._3_._peg_._1102.
- UDP-glucose <-> UDP-galactose in the cytosol. UDPglucose 4-epimerase (EC 5.1.3.2), encoded by 1423762_._3_._peg_._1125 or 1423762_._3_._peg_._1382.
- UDP-galactose <-> UDP-D-galacto-1,4-furanose in the cytosol. UDP-D-galactopyranose furanomutase (EC 5.4.99.9), encoded by 1423762_._3_._peg_._841.
- UTP + D-Galactose 1-phosphate <-> PPi + UDP-galactose in the cytosol. UTP:alpha-D-galactose-1-phosphate uridylyltransferase (EC 2.7.7.10), encoded by 1423762_._3_._peg_._1381 or 1423762_._3_._peg_._1427 or 1423762_._3_._peg_._293.
- H2O + Sucrose -> D-Glucose + D-Fructose in the cytosol. sucrose glucohydrolase (EC 3.2.1.10, 3.2.1.20, 3.2.1.48), encoded by 1423762_._3_._peg_._483.
- H2O + Lactose-6-phosphate -> beta-D-Glucose + 6-Phospho-D-galactose in the cytosol. Lactose 6-phosphate 6-phosphogalactohydrolase (EC 3.2.1.85), encoded by 1423762_._3_._peg_._782.
- ATP + Galactose <-> ADP + H+ + D-Galactose 1-phosphate in the cytosol. ATP:D-galactose 1-phosphotransferase (EC 2.7.1.6), encoded by 1423762_._3_._peg_._1383.

Genes: 1423762_._3_._peg_._1101, 1423762_._3_._peg_._1102, 1423762_._3_._peg_._928, 1423762_._3_._peg_._643, 1423762_._3_._peg_._1383, 1423762_._3_._peg_._1125, 1423762_._3_._peg_._1382, 1423762_._3_._peg_._483, 1423762_._3_._peg_._841, 1423762_._3_._peg_._1381, 1423762_._3_._peg_._1427, 1423762_._3_._peg_._293, 1423762_._3_._peg_._782

Subsystem: Galactose metabolism